Arginine and proline metabolism in Naumovozyma castellii (strain ATCC 76901 / CBS 4309 / NBRC 1992 / NRRL Y-12630)
Subsystem of Path2Models BMID000000142509, a genome-scale metabolic model of Naumovozyma castellii (strain ATCC 76901 / CBS 4309 / NBRC 1992 / NRRL Y-12630). It holds 39 reactions and 27 genes.
The model assigns no subsystems; reactions are grouped by the KEGG pathway of their KEGG reaction, so a group may be only a fragment of its pathway. Arrows are two-way because the pipeline did not curate directions.

1. 2-(Nomega-L-arginino)succinate arginine-lyase (fumarate-forming) (MNXR782_i), EC 4.3.2.1
   L-argininium(1+) + fumarate(2-) <-> (N(omega)-L-arginino)succinate(1-)  (intracellular)
   Genes: NCAS_0A09010

2. L-Citrulline:L-aspartate ligase (AMP-forming) (MNXR783_i), EC 6.3.4.5
   H(+) + diphosphate(3-) + AMP + (N(omega)-L-arginino)succinate(1-) <-> L-citrulline zwitterion + ATP + L-aspartate(1-)  (intracellular)
   Genes: NCAS_0C03630

3. Carbamoyl-phosphate:L-ornithine carbamoyltransferase (MNXR3940_i), EC 2.1.3.3
   H(+) + L-citrulline zwitterion + phosphate <-> L-ornithinium(1+) + carbamoyl phosphate(2-)  (intracellular)
   Genes: NCAS_0A09400

4. L-Arginine amidinohydrolase (MNXR780_i), EC 3.5.3.1
   H2O + L-argininium(1+) <-> L-ornithinium(1+) + urea  (intracellular)
   Genes: NCAS_0C01810

5. N2-Acetyl-L-ornithine:L-glutamate N-acetyltransferase (MNXR33559_i), EC 2.3.1.35
   L-ornithinium(1+) + N-acetyl-L-glutamate(2-) <-> N(2)-acetyl-L-ornithine zwitterion + L-glutamate  (intracellular)
   Genes: NCAS_0A08150

6. N2-Acetyl-L-ornithine amidohydrolase (MNXR437_i), EC 3.5.1.14, 3.5.1.16
   H2O + N(2)-acetyl-L-ornithine zwitterion <-> L-ornithinium(1+) + acetate  (intracellular)
   Genes: NCAS_0A08150

7. L-Ornithine:2-oxo-acid aminotransferase (MNXR32762_i), EC 2.6.1.13
   L-ornithinium(1+) + 2-oxoglutarate <-> L-glutamic 5-semialdehyde zwitterion + L-glutamate  (intracellular)
   Genes: NCAS_0J01940

8. L-Glutamate 5-semialdehyde:NAD+ oxidoreductase (MNXR32297_i), EC 1.5.1.12
   H2O + L-glutamic 5-semialdehyde zwitterion + NAD(+) <-> 2 H(+) + NADH(2-) + L-glutamate  (intracellular)
   Genes: NCAS_0A01390

9. L-glutamate:NAD+ oxidoreductase (deaminating) (MNXR32818_i), EC 1.4.1.2, 1.4.1.3, 1.4.1.4
   H2O + NAD(+) + L-glutamate <-> H(+) + NADH(2-) + NH4(+) + 2-oxoglutarate  (intracellular)
   Genes: NCAS_0D00390 or NCAS_0A07680 or NCAS_0A14190

10. L-Glutamate:NADP+ oxidoreductase (deaminating) (MNXR33333_i), EC 1.4.1.13, 1.4.1.2, 1.4.1.3, 1.4.1.4
   H2O + NADP(+) + L-glutamate <-> H(+) + NH4(+) + 2-oxoglutarate + NADPH  (intracellular)
   Genes: NCAS_0A07680 or NCAS_0A14190 or NCAS_0D00390

11. L-erythro-4-hydroxyglutamate:2-oxoglutarate aminotransferase (MNXR59766_i), EC 2.6.1.1, 2.6.1.23
   2-oxoglutarate + 4-hydroxy-L-glutamate(1-) <-> L-glutamate + D-4-hydroxy-2-oxoglutarate  (intracellular)
   Genes: NCAS_0A04170 or NCAS_0A05730

12. D-Aspartate:2-oxoglutarate aminotransferase (MNXR59767_i), EC 2.6.1.21
   4-hydroxy-L-glutamate(1-) + oxaloacetate <-> D-4-hydroxy-2-oxoglutarate + D-aspartate(1-)  (intracellular)
   Genes: NCAS_0A04170 or NCAS_0A05730

13. L-Glutamate:ammonia ligase (ADP-forming) (MNXR32767_i), EC 6.3.1.2
   H(+) + L-glutamine zwitterion + ADP + phosphate <-> NH4(+) + ATP + L-glutamate  (intracellular)
   Genes: NCAS_0A14730

14. (S)-1-pyrroline-5-carboxylate:NAD+ oxidoreductase (MNXR32068_i), EC 1.5.1.-, 1.5.1.12
   2 H2O + (S)-1-pyrroline-5-carboxylate + NAD(+) <-> H(+) + NADH(2-) + L-glutamate  (intracellular)
   Genes: NCAS_0A01390

15. (S)-1-pyrroline-5-carboxylate:NADP+ oxidoreductase (MNXR32829_i), EC 1.5.1.12
   2 H2O + (S)-1-pyrroline-5-carboxylate + NADP(+) <-> H(+) + NADPH + L-glutamate  (intracellular)
   Genes: NCAS_0A01390

16. acetyl-CoA:L-glutamate N-acetyltransferase (MNXR30582_i), EC 2.1.4.1, 2.3.1.1
   H(+) + CoA + N-acetyl-L-glutamate(2-) <-> acetyl-CoA(4-) + L-glutamate  (intracellular)
   Genes: NCAS_0A08150 or NCAS_0A09300

17. ATP:L-glutamate 5-phosphotransferase (MNXR32778_i), EC 2.7.2.11
   ATP + L-glutamate <-> L-gamma-glutamyl phosphate(2-) + ADP  (intracellular)
   Genes: NCAS_0F02670

18. L-glutamate-5-semialdehyde:NADP+ 5-oxidoreductase (phosphorylating) (MNXR2454_i), EC 1.2.1.41
   H(+) + L-gamma-glutamyl phosphate(2-) + NADPH <-> L-glutamic 5-semialdehyde zwitterion + NADP(+) + phosphate  (intracellular)
   Genes: NCAS_0I00390

19. N-acetyl-L-glutamate-5-semialdehyde:NADP+ 5-oxidoreductase (phosphrylating) (MNXR571_i), EC 1.2.1.38
   H(+) + N-acetyl-L-gamma-glutamyl phosphate(3-) + NADPH <-> 2-acetamido-5-oxopentanoate + NADP(+) + phosphate  (intracellular)
   Genes: NCAS_0E03270

20. L-Proline:NADP+ 5-oxidoreductase (MNXR55820_i), EC 1.5.1.2
   2 H(+) + (S)-1-pyrroline-5-carboxylate + NADPH <-> L-proline + NADP(+)  (intracellular)
   Genes: NCAS_0A14990 or NCAS_0C03160

21. trans-4-Hydroxy-L-proline:NADP+ 5-oxidoreductase (MNXR3012_i), EC 1.5.1.12, 1.5.1.2
   H(+) + H(+) + NADPH + 1-pyrroline-3-hydroxy-5-carboxylate <-> NADP(+) + trans-4-hydroxy-L-proline zwitterion  (intracellular)
   Genes: NCAS_0A14990

22. trans-4-Hydroxy-L-proline:NAD+ 5-oxidoreductase (MNXR3011_i), EC 1.5.1.12, 1.5.1.2
   H(+) + H(+) + NADH(2-) + 1-pyrroline-3-hydroxy-5-carboxylate <-> NAD(+) + trans-4-hydroxy-L-proline zwitterion  (intracellular)
   Genes: NCAS_0A14990

23. trans-4-Hydroxy-L-proline:(acceptor) oxidoreductase (MNXR59472_i), EC 1.5.-.-, 1.5.1.12, 1.5.99.8
   H(+) + FADH2 + 1-pyrroline-3-hydroxy-5-carboxylate <-> trans-4-hydroxy-L-proline zwitterion + FAD  (intracellular)
   Genes: NCAS_0A14990

24. L-Proline:NAD+ 5-oxidoreductase (MNXR4062_i), EC 1.5.1.2, 1.5.99.8
   H(+) + H(+) + NADH(2-) + (S)-1-pyrroline-5-carboxylate <-> L-proline + NAD(+)  (intracellular)
   Genes: NCAS_0A14990 or NCAS_0C03160

25. L-1-Pyrroline-3-hydroxy-5-carboxylate:NAD+ oxidoreductase (MNXR26532_i), EC 1.5.1.-, 1.5.1.12
   2 H2O + NAD(+) + 1-pyrroline-3-hydroxy-5-carboxylate <-> H(+) + NADH(2-) + 4-hydroxy-L-glutamate(1-)  (intracellular)
   Genes: NCAS_0A01390

26. L-1-Pyrroline-3-hydroxy-5-carboxylate:NADP+ oxidoreductase (MNXR26535_i), EC 1.5.1.12
   2 H2O + NADP(+) + 1-pyrroline-3-hydroxy-5-carboxylate <-> H(+) + 4-hydroxy-L-glutamate(1-) + NADPH  (intracellular)
   Genes: NCAS_0A01390

27. L-erythro-4-Hydroxyglutamate:NAD+ oxidoreductase (MNXR54919_i), EC 1.5.1.12, 1.5.99.8
   H2O + L-4-hydroxyglutamate semialdehyde + NAD(+) <-> 2 H(+) + NADH(2-) + 4-hydroxy-L-glutamate(1-)  (intracellular)
   Genes: NCAS_0A01390 or NCAS_0C03160

28. 4-aminobutanal:NAD+ 1-oxidoreductase (MNXR337_i), EC 1.2.1.-, 1.2.1.19, 1.2.1.3
   H2O + 4-ammoniobutanal + NAD(+) <-> 2 H(+) + NADH(2-) + 4-aminobutanoate  (intracellular)
   Genes: NCAS_0C02220 or NCAS_0E03390 or NCAS_0I00370

29. 4-Aminobutyraldehyde:NAD+ oxidoreductase (MNXR14923_i), EC 1.2.1.3
   H2O + 4-ammoniobutanal + NADP(+) <-> 2 H(+) + 4-aminobutanoate + NADPH  (intracellular)
   Genes: NCAS_0C02220 or NCAS_0E03390 or NCAS_0I00370

30. N4-Acetylaminobutanal:NAD+ oxidoreductase (MNXR3689_i), EC 1.2.1.3
   2 H(+) + NADH(2-) + 4-acetamidobutanoate <-> 4-acetamidobutanal + H2O + NAD(+)  (intracellular)
   Genes: NCAS_0C02220 or NCAS_0E03390 or NCAS_0I00370

31. L-proline:(acceptor) oxidoreductase (MNXR56693_i), EC 1.5.99.8
   H(+) + AH2 + (S)-1-pyrroline-5-carboxylate <-> L-proline + an oxidized electron acceptor  (intracellular)
   Genes: NCAS_0C03160 or NCAS_0A14990

32. L-Glutamine amidohydrolase (MNXR32746_i), EC 1.4.1.13, 1.4.7.1, 3.5.1.2, 3.5.1.38, 4.3.3.6, 6.3.5.4, 6.3.5.5
   H2O + L-glutamine zwitterion <-> NH4(+) + L-glutamate  (intracellular)
   Genes: NCAS_0A14730

33. 4-Guanidinobutanamide amidohydrolase (MNXR55041_i), EC 3.5.1.4
   H2O + 4-guanidiniumylbutanamide(1+) <-> 4-guanidinobutanoic acid zwitterion + NH4(+)  (intracellular)
   Genes: NCAS_0B02580

34. Creatinine iminohydrolase (MNXR5481_i), EC 3.5.4.1, 3.5.4.21
   H(+) + creatinine + H2O <-> NH4(+) + N-methylhydantoin  (intracellular)
   Genes: NCAS_0A11090

35. L-ornithine carboxy-lyase (putrescine-forming) (MNXR3986_i), EC 4.1.1.17
   H(+) + L-ornithinium(1+) <-> putrescine + CO(2)  (intracellular)
   Genes: NCAS_0A02640

36. S-adenosyl-L-methionine carboxy-lyase [(5-deoxy-5-adenosyl)(3-aminopropyl)methylsulfonium-forming] (MNXR484_i), EC 4.1.1.50
   H(+) + S-adenosyl-L-methionine <-> CO(2) + S-adenosylmethioninaminium  (intracellular)
   Genes: NCAS_0C00670

37. S-adenosylmethioninamine:putrescine 3-aminopropyltransferase (MNXR4892_i), EC 2.5.1.16
   H(+) + spermidine(3+) + 5'-S-methyl-5'-thioadenosine <-> putrescine + S-adenosylmethioninaminium  (intracellular)
   Genes: NCAS_0I01080

38. S-adenosylmethioninamine:spermidine 3-aminopropyltransferase (MNXR4895_i), EC 2.5.1.16, 2.5.1.22
   H(+) + 5'-S-methyl-5'-thioadenosine + spermine(4+) <-> spermidine(3+) + S-adenosylmethioninaminium  (intracellular)
   Genes: NCAS_0I01080

39. ATP:N-acetyl-L-glutamate 5-phosphotransferase (MNXR382_i), EC 2.7.2.8
   ATP + N-acetyl-L-glutamate(2-) <-> N-acetyl-L-gamma-glutamyl phosphate(3-) + ADP  (intracellular)
   Genes: NCAS_0E03270